# Streptomycin biosynthesis - Acinetobacter sp. C32I
KEGG pathway accx00521
Organism: Acinetobacter sp. C32I
Derived from the reference map by orthology, which does not show that the pathway is active here.
Only part of this genome's gene assignments is listed here.
Class: Metabolism > Biosynthesis of other secondary metabolites

Streptomycin is an aminocyclitol-aminoglycoside antibiotic produced by Streptomyces griseus. Streptomycin consists of aminocyclitol (streptidine), 6-deoxyhexose (streptose), and N-methyl-L-glucosamine moieties, which are formed by independent biosynthetic pathways. All of the moieties are derived from D-glucose. The streptidine moiety is synthesized via myo-inositol, which is then oxidized at C-1 and transaminated to give scyllo-inosamine. After phosphorylation, the compound is transamidinated by arginine. The same procedure is repeated at the C-3 position. The streptose moiety is made from D-glucose via a dTDP-glucose pathway. The exact biosynthetic route for the N-methyl-L-glucosamine moiety is unknown, though the biosynthetic gene cluster have been proposed.

## Reactions
1D-myo-Inositol 3-phosphate => myo-Inositol. 1D-myo-Inositol 3-phosphate + H2O <=> myo-Inositol + Orthophosphate (R01187, EC 3.1.3.25). Catalysed by myo-inositol-1(or 4)-monophosphatase: NDN13_12460.
